AGORA2 Cutibacterium acnes HL082PA1: Alanine and aspartate metabolism
Organism: Cutibacterium acnes HL082PA1
12 reactions and 15 genes.

reaction | equation | compartment | EC | gene rule | PMID
L-alanine dehydrogenase | L-alanine + H2O + NAD+ => H+ + NADH + Ammonium + Pyruvate | cytosol | 1.4.1.1 | 765120.3.189.peg or 765120.3.889.peg | -
D-alanine aminotransferase | L-glutamate + Pyruvate <=> 2-Oxoglutarate + D-alanine | cytosol | - | - | -
Aspartate Transaminase | 2-Oxoglutarate + L-aspartate <=> L-glutamate + Oxaloacetate | cytosol | 2.6.1.1 | 765120.3.2130.peg or 765120.3.2131.peg | -
D-alanine--D-alanine ligase (EC 6.3.2.4) | 2 D-alanine + ATP => ADP + D-Alanyl-D-alanine + H+ + phosphate | cytosol | 6.3.2.4 | - | -
Alanine Racemase | L-alanine <=> D-alanine | cytosol | 5.1.1.1 | 765120.3.876.peg | -
N-Acetyl-L-Aspartate Amidohydrolase | N-acetyl-L-aspartate(2-) + H2O => Acetate + L-aspartate | cytosol | 3.5.1.15 | HMPREF9618_RS02050 or WP_002515543.1 | -
Argininosuccinate Synthase | L-aspartate + ATP + L-citrulline => AMP + N(omega)-(L-Arginino)succinate + H+ + Diphosphate | cytosol | 6.3.4.5 | 765120.3.968_23.peg | -
Argininosuccinate Lyase | N(omega)-(L-Arginino)succinate <=> L-arginine + Fumarate | cytosol | 4.3.2.1 | 765120.3.1629_26.peg or 765120.3.9_25.peg | -
Asparagine Synthase (Glutamine-Hydrolysing) | L-aspartate + ATP + L-glutamine + H2O => AMP + L-asparagine + L-glutamate + H+ + Diphosphate | cytosol | 6.3.5.4 | - | -
L-Asparagine:hydroxylamine gamma-aspartyltransferase | L-asparagine + H+ + Hydroxylamine <=> L-Aspartylhydroxamate + Ammonium | cytosol | - | WP_002542865.1 or WP_032496889.1 | -
L-Asparagine Amidohydrolase / Cyanoamino Acid Metabolism / Nitrogen Metabolism Ec:3.5.1.1 Ec:3.5.1.38 | L-asparagine + H2O => L-aspartate + Ammonium | cytosol | 3.5.1.38 | 765120.3.397_16.peg | -
L-aspartase | L-aspartate => Fumarate + Ammonium | cytosol | 4.3.1.1 | HMPREF9618_RS08075 or WP_002517440.1 | -